Pathway: Cobalamin transport and metabolism - Erythrobacter sp. SDW2
KEGG pathway erys04980
Organism: Erythrobacter sp. SDW2 (Prokaryotes > Bacteria > Alphaproteobacteria > Erythrobacter)
The steps and any description are KEGG's general ones. This genome's genes are matched to them by orthology.
Only part of this genome's gene assignments is listed here.
Class: Organismal Systems > Digestive system

[Interactions and regulation (reference wiring, genes placed by orthology)]
- Cobamide coenzyme activates scpA.

[Genes]
- scpA (LY632_09865): methylmalonyl-CoA mutase [K01847; EC 5.4.99.2]
